Protein export - Saccharolobus islandicus Y.N.15.51
KEGG pathway sin03060
Organism: Saccharolobus islandicus Y.N.15.51 (Prokaryotes > Archaea > Thermoproteota > Saccharolobus)
Genes are placed on KEGG's reference pathway by orthology. The organism may not use every step.
Class: Genetic Information Processing > Folding, sorting and degradation

The protein export is the active transport of proteins from the cytoplasm to the exterior of the cell, or to the periplasmic compartment in Gram-negative bacteria. The sec dependent pathway is the general protein export system that transports newly synthesized proteins into or across the cell membrane. The translocation channel is formed from a conserved trimeric membrane protein complex, called the Sec61/SecY complex. The twin-arginine translocation (Tat) pathway is another protein transport system that transports folded proteins in bacteria, archaea, and chloroplasts. Many Tat systems comprise three functionally different membrane proteins, TatA, TatB, and TatC, but TatA and TatE seem to have overlapping functions, with TatA having by far the more important role.

Genes:
- YN1551_1405: SecY protein [K03076]
- YN1551_1611: GTP-binding signal recognition particle SRP54 G-domain [K03106; EC 3.6.5.4]
- ffs (YN1551_R0005): SRP RNA; RNA component of signal recognitionparti cle [K01983]
- YN1551_1051: signal recognition particle-docking protein FtsY [K03110]
- YN1551_0820: conserved hypothetical protein [K03105]
- YN1551_0518: twin-arginine translocation protein, TatA/E family subunit [K03116]
- YN1551_1188: twin-arginine translocation protein, TatA/E family subunit [K03116]
- YN1551_1189: conserved hypothetical protein [K03116]
- YN1551_1190: Sec-independent protein translocase, TatC subunit [K03118]
- YN1551_1558: peptidase S26B, signal peptidase [K13280; EC 3.4.21.89]
